Histidine metabolism in Priestia filamentosa
Subsystem of KBase model GCF_000972245.3, a genome-scale metabolic model of Priestia filamentosa. It holds 15 reactions and 24 genes.
The model file names no subsystems; reactions are grouped by the subsystem or pathway that their identifiers have in BiGG, VMH, KEGG or MetaCyc, so a group may be only a fragment of its pathway.

1. 5-Amino-2-oxopentanoate:2-oxoglutarate aminotransferase, EC 2.6.1.9
   2-Oxoglutarate + L-histidinol-phosphate ⇌ L-Glutamate + imidazole acetol-phosphate  (cytosol)
   Genes: BEH_RS18785

2. N-Formimino-L-glutamate formiminohydrolase, EC 3.5.3.8
   L-Glutamate + Formamide → H2O + N-Formimino-L-glutamate  (cytosol)
   Genes: BEH_RS08790 and BEH_RS08800

3. 1-(5-phospho-D-ribosyl)-ATP:diphosphate phospho-alpha-D-ribosyl-transferase, EC 2.4.2.17
   ATP + PRPP → PPi + H+ + Phosphoribosyl-ATP  (cytosol)
   Genes: BEH_RS22780 or BEH_RS22785

4. Phosphoribosyl-ATP pyrophosphohydrolase, EC 3.6.1.31
   H2O + Phosphoribosyl-ATP → PPi + 2 H+ + Phosphoribosyl-AMP  (cytosol)
   Genes: BEH_RS22750

5. 1-(5-phospho-D-ribosyl)-AMP 1,6-hydrolase, EC 3.5.4.19
   H2O + Phosphoribosyl-AMP ⇌ phosphoribosylformiminoaicar-phosphate  (cytosol)
   Genes: BEH_RS22750

6. N-(5'-Phospho-D-ribosylformimino)-5-amino-1- (5''-phospho-D-ribosyl)-4-imidazolecarboxamide ketol-isomerase, EC 5.3.1.16
   H+ + phosphoribosylformiminoaicar-phosphate ⇌ phosphoribulosylformimino-AICAR-phosphate  (cytosol)
   Genes: BEH_RS22760

7. Imidazole-glycerol-3-phosphate synthase, EC 2.4.2.-, 4.1.3.-, 4.3.2.10
   L-Glutamine + phosphoribulosylformimino-AICAR-phosphate → L-Glutamate + 2 H+ + D-erythro-imidazol-glycerol-phosphate + AICAR  (cytosol)
   Genes: BEH_RS22755 and BEH_RS22765

8. D-erythro-1-(Imidazol-4-yl)glycerol 3-phosphate hydro-lyase, EC 4.2.1.19
   D-erythro-imidazol-glycerol-phosphate → H2O + imidazole acetol-phosphate  (cytosol)
   Genes: BEH_RS22770

9. L-Histidinol-phosphate phosphohydrolase, EC 3.1.3.15
   H2O + L-histidinol-phosphate → Phosphate + L-Histidinol  (cytosol)
   Genes: BEH_RS14665 and BEH_RS21270

10. L-Histidinol:NAD+ oxidoreductase, EC 1.1.1.23
   NAD + L-Histidinol ⇌ NADH + H+ + L-Histidinal  (cytosol)
   Genes: BEH_RS22775

11. L-Histidinal:NAD+ oxidoreductase, EC 1.1.1.23
   H2O + NAD + L-Histidinal → NADH + 2 H+ + L-Histidine  (cytosol)
   Genes: BEH_RS22775

12. L-histidine ammonia-lyase (urocanate-forming), EC 4.3.1.3
   L-Histidine → NH3 + Urocanate  (cytosol)
   Genes: BEH_RS08765

13. 4,5-Dihydro-4-oxo-5-imidazolepropanoate hydro-lyase, EC 4.2.1.49
   H+ + 4-Imidazolone-5-propanoate ⇌ H2O + Urocanate  (cytosol)
   Genes: BEH_RS08780

14. 4-imidazolone-5-propanoate amidohydrolase, EC 3.5.2.7
   H2O + H+ + 4-Imidazolone-5-propanoate → N-Formimino-L-glutamate  (cytosol)
   Genes: BEH_RS08785

15. Imidazole acetaldehyde:NAD+ oxidoreductase, EC 1.2.1.3
   H2O + NAD + Imidazole acetaldehyde → NADH + 2 H+ + 4-Imidazoleacetate  (cytosol)
   Genes: BEH_RS11990 and BEH_RS13495 and BEH_RS13115 and BEH_RS14635 and BEH_RS03245 and BEH_RS13365 and BEH_RS02425 and BEH_RS09465

Genes: BEH_RS18785, BEH_RS08765, BEH_RS22780, BEH_RS22785, BEH_RS14665, BEH_RS21270, BEH_RS22775, BEH_RS22750, BEH_RS22760, BEH_RS08785, BEH_RS22755, BEH_RS22765, BEH_RS11990, BEH_RS13495, BEH_RS13115, BEH_RS14635, BEH_RS03245, BEH_RS13365, BEH_RS02425, BEH_RS09465, BEH_RS08790, BEH_RS08800, BEH_RS08780, BEH_RS22770